One subsystem of AUG15_reduced_model_CF_WT_P4_Bio143 (LewisLabUCSD/iCHO3K), a genome-scale metabolic model of an organism or community that the file does not name: 1236 reactions and 123 genes (part 1 of 7).

1. 3-hydroxyacyl-CoA dehydratase (n-C10:0)
   (s)-3-hydroxydecanoyl-coa <=> h2o + trans-dec-2-enoyl-coa  (mitochondrion)
   Genes: Ehhadh or Echs1

2. Trans-Dec-2-Enoyl Coenzyme A Reductase
   NADP+ + decanoyl-coa (n-c10:0coa) <=> H+ + NADPH + trans-dec-2-enoyl-coa  (mitochondrion)
   Genes: Pecr or Mecr

3. 3-hydroxyacyl-CoA dehydratase (n-3,C10:2)
   h2o + 2-trans-7-cis-decadienoyl-coa <=> (S)-3-hydroxy-(7Z)-decanoyl-CoA  (mitochondrion)
   Genes: Hadha

4. 3-hydroxyacyl-CoA dehydrogenase (n-3,C10:2)
   NAD+ + (S)-3-hydroxy-(7Z)-decanoyl-CoA => H+ + NADH + (S)-3-oxo-(7Z)-decanoyl-CoA  (mitochondrion)
   Genes: Hadha

5. acetyl-CoA C-acyltransferase (n-3,C10:2)
   CoA + (S)-3-oxo-(7Z)-decanoyl-CoA => acetyl-coa + 5-octenoyl coenzyme a  (mitochondrion)
   Genes: Acaa2 or Hadhb

6. acetyl-CoA C-acyltransferase (n-7,C14:1)
   CoA + 3-oxomyrist-7-enoyl coenzyme a <=> acetyl-coa + (5z)-dodecenoyl-coa  (mitochondrion)
   Genes: Acaa2 or Hadhb

7. acetyl-CoA C-acyltransferase (n-9,C18:1)
   CoA + 3-ketopalmitoleoyl-CoA <=> acetyl-coa + cis-7-tetradecenoyl-CoA  (mitochondrion)
   Genes: Acaa2 or Hadhb

8. Acetyl Coenzyme A C-Acyltransferase
   acetyl-coa + 4z,7z,10z-hexadecatrienoyl coenzyme a <=> CoA + 3-oxo-(6Z,9Z,12Z,15Z)-ocatadecatetraenoyl-CoA  (mitochondrion)
   Genes: Acaa2

9. acetyl-CoA C-acyltransferase (n-6,C18:3)
   CoA + 3-oxo-(6Z,9Z,12Z,15Z)-ocatadecatetraenoyl-CoA => acetyl-coa + 4z,7z,10z-hexadecatrienoyl coenzyme a  (mitochondrion)
   Genes: Acaa2 or Hadhb

10. acyl-CoA dehydrogenase (n-6,C16:3)
   FAD + 4z,7z,10z-hexadecatrienoyl coenzyme a => FADH2 + (2Z,4Z,7Z,10Z)-hexadecatetraenoyl-CoA  (mitochondrion)
   Genes: Acadl or Acadvl or Acad9

11. 2,4 Dienoyl-CoA reductase (n-6,C16:3)
   H+ + NADPH + (2Z,4Z,7Z,10Z)-hexadecatetraenoyl-CoA <=> NADP+ + 3z,7z,10z-hexadecatrienoyl coenzyme a  (mitochondrion)
   Genes: Decr1

12. Dodecenoyl-CoA isomerase (n-6,C16:3)
   trans,cis,cis-2,7,10-hexadecatrienoyl-coa <=> 3z,7z,10z-hexadecatrienoyl coenzyme a  (mitochondrion)
   Genes: Eci2 or Eci1

13. 2, 4-Dienoyl Coenzyme A Reductase (NADPH)
   H+ + NADPH + (2E,4Z,7Z,10Z)-hexadecatetraenoyl-CoA <=> NADP+ + 3z,7z,10z-hexadecatrienoyl coenzyme a  (mitochondrion)
   Genes: Decr1 or Decr2

14. Fatty Acid Beta Oxidation (C16:4->C16:3), Mitochondrial
   H+ + NADPH + (2Z,4Z,7Z,10Z)-hexadecatetraenoyl-CoA => NADP+ + 3,7,10-hexadecatrienoyl coenzyme a  (mitochondrion)
   Genes: Decr1

15. Isomerization (C16:3), Mitochondrial
   3,7,10-hexadecatrienoyl coenzyme a => 2,7,10-hexadecatrienoyl coenzyme a  (mitochondrion)
   Genes: Eci1

16. Fatty Acid Beta Oxidation (C16:3->C14:2), Mitochondrial
   h2o + CoA + NAD+ + 2,7,10-hexadecatrienoyl coenzyme a => acetyl-coa + H+ + NADH + cis,cis-myristo-5,8-dienoyl coenzyme a  (mitochondrion)
   Genes: Hadha and Hadhb

17. Acetyl Coenzyme A C-Acyltransferase
   CoA + 3-oxo-cis-8-tetradecenoyl coenzyme a <=> acetyl-coa + cis-6-dodecenoyl coenzyme a  (mitochondrion)
   Genes: Acaa2 or Hadhb or Scp2

18. Acyl Coenzyme A Oxidase
   o2 + cis-6-dodecenoyl coenzyme a => hydrogen peroxide + (2-trans,6-cis)-dodeca-2,6-dienoyl-CoA  (mitochondrion)
   Genes: Acox1

19. Dodecenoyl-CoA isomerase (n-6,C14:2)
   (2-trans,6-cis)-dodeca-2,6-dienoyl-CoA <=> cis,cis-3,6-dodecadienoyl coenzyme a  (mitochondrion)
   Genes: Eci2 or Eci1

20. Isomerization (C12:2), Mitochondrial
   cis,cis-3,6-dodecadienoyl coenzyme a => 2,6-dodecadienoyl coenzyme a  (mitochondrion)
   Genes: Eci1

21. Fatty Acid Beta Oxidation (C12:2->C10:1), Mitochondrial
   h2o + CoA + NAD+ + 2,6-dodecadienoyl coenzyme a => acetyl-coa + H+ + NADH + 4-cis-decenoyl-coa (c10:1 fatty acyl-coa, derived from c18:2)  (mitochondrion)
   Genes: (Echs1 or Hadh) and Hadha and (Acaa2 or Hadhb)

22. Acetyl Coenzyme A C-Acyltransferase
   CoA + 3-oxo-4(r),8-dimethyl-nonanoyl-coa <=> acetyl-coa + 2(r),6-dimethyl-heptanoyl coenzyme a  (mitochondrion)
   Genes: Acaa2 or Hadhb or Scp2

23. Alpha-Methylacyl Coenzyme A Racemase
   2(s),6-dimethyl-heptanoyl coenzyme a <=> 2(r),6-dimethyl-heptanoyl coenzyme a  (mitochondrion)
   Genes: LOC100758278

24. Acetyl Coenzyme A C-Acyltransferase
   CoA + 3-oxo-4-methyl-pentanoyl coenzyme a <=> acetyl-coa + isobutyryl-coa  (mitochondrion)
   Genes: Acaa2 or Hadhb or Scp2

25. Beta oxidation of fatty acid
   h2o + CoA + NAD+ + NADPH + FAD + 4-cis-decenoyl-coa (c10:1 fatty acyl-coa, derived from c18:2) => acetyl-coa + NADH + NADP+ + FADH2 + octanoyl-coa (n-c8:0coa)  (mitochondrion)
   Genes: Acadm or Acadl or (Acadvl and Hadha and Hadhb and Decr1 and Eci1) or LOC100773350 or Eci2

26. Trans-2-enoyl-CoA reductase (NADPH) (C8:0), EC 1.3.1.38, 1.3.1.8
   H+ + NADPH + (2e)-octenoyl coenzyme a <=> NADP+ + octanoyl-coa (n-c8:0coa)  (mitochondrion)
   Genes: Mecr

27. mitochondrial acyl-CoA thioesterase (C8:0)
   h2o + octanoyl-coa (n-c8:0coa) => CoA + H+ + octanoate (n-c8:0)  (mitochondrion)
   Genes: Acot7 or Them4 or Acot13

28. fatty-acid--CoA ligase (n-C8:0), mitochondrial
   CoA + atp c10h12n5o13p3 + octanoate (n-c8:0) => amp c10h12n5o7p + diphosphate + octanoyl-coa (n-c8:0coa)  (mitochondrion)
   Genes: LOC100767739 or LOC100767354 or Acsm3 or Acsf2

29. Fatty Acid Beta Oxidation (C8->C6), Mitochondrial
   h2o + CoA + NAD+ + FAD + octanoyl-coa (n-c8:0coa) => acetyl-coa + H+ + NADH + FADH2 + hexanoyl-coa (n-c6:0coa)  (mitochondrion)
   Genes: Acadm and Echs1 and Hadh and Acaa2

30. Transport of Hexanoyl Coenzyme A (N-C6:0CoA) from Mitochondria into Cytosol
   hexanoyl-coa (n-c6:0coa) [mitochondrion] => hexanoyl coenzyme a (n-c6:0coenzyme a) [cytosol]
   Genes: Dbi

31. Production of Hexanoylcarnitine
   hexanoyl coenzyme a (n-c6:0coenzyme a) + l-carnitine <=> CoA + hexanoyl carnitine  (cytosol)
   Genes: Cpt1a or Cpt1b or Cpt1c

32. acyl-CoA dehydrogenase (n-C6:0)
   FAD + hexanoyl-coa (n-c6:0coa) => FADH2 + trans-hex-2-enoyl-coa  (mitochondrion)
   Genes: Acads or Acadm or Acadsb or Acadl

33. 3-hydroxyacyl-CoA dehydratase (n-C6:0)
   h2o + trans-hex-2-enoyl-coa <=> (S)-3-Hydroxyhexanoyl-CoA  (mitochondrion)
   Genes: Hadha

34. 3-hydroxyacyl-CoA dehydrogenase (n-C6:0)
   NAD+ + (S)-3-Hydroxyhexanoyl-CoA => H+ + NADH + 3-oxohexanoyl-coa  (mitochondrion)
   Genes: Hadha or Ehhadh or Hadh or Hsd17b10 or Hadhb

35. acetyl-CoA C-acyltransferase (n-C6:0)
   CoA + 3-oxohexanoyl-coa => acetyl-coa + butanoyl-coa  (mitochondrion)
   Genes: Acaa2 or Hadhb or Scp2

36. Dodecenoyl-CoA isomerase (n-3,C8:1)
   trans-hex-2-enoyl-coa <=> 3-hexenoyl coenzyme a  (mitochondrion)
   Genes: Eci2 or Eci1

37. Beta oxidation of fatty acid
   h2o + CoA + NAD+ + 3-hexenoyl coenzyme a => acetyl-coa + H+ + NADH + butanoyl-coa  (mitochondrion)
   Genes: (Eci1 or LOC100773350 or Eci2) and Hadha and Hadhb

38. Trans-Hex-2-Enoyl Coenzyme A Reductase
   H+ + NADPH + trans-hex-2-enoyl-coa <=> NADP+ + hexanoyl-coa (n-c6:0coa)  (mitochondrion)
   Genes: Pecr or Mecr

39. acyl-CoA dehydrogenase (n-C8:0)
   FAD + octanoyl-coa (n-c8:0coa) => FADH2 + (2e)-octenoyl coenzyme a  (mitochondrion)
   Genes: Acadm or Acadl

40. Trans-Oct-2-Enoyl Coenzyme A Reductase
   NADP+ + octanoyl-coa (n-c8:0coa) <=> H+ + NADPH + (2e)-octenoyl coenzyme a  (mitochondrion)
   Genes: Pecr or Mecr

41. 3-hydroxyacyl-CoA dehydratase (n-C8:0)
   h2o + (2e)-octenoyl coenzyme a <=> (s)-3-hydroxyoctanoyl-coa  (mitochondrion)
   Genes: Hadha

42. 3-hydroxyacyl-CoA dehydrogenase (n-C8:0)
   NAD+ + (s)-3-hydroxyoctanoyl-coa => H+ + NADH + 3-oxo-octanoyl coenzyme a  (mitochondrion)
   Genes: Hadha or Ehhadh or Hadh or Hsd17b10 or Hadhb

43. acetyl-CoA C-acyltransferase (n-C8:0)
   CoA + 3-oxo-octanoyl coenzyme a => acetyl-coa + hexanoyl-coa (n-c6:0coa)  (mitochondrion)
   Genes: Acaa2 or Hadhb or Scp2

44. acyl-CoA dehydrogenase (n-6,C10:1)
   FAD + 4-cis-decenoyl-coa (c10:1 fatty acyl-coa, derived from c18:2) => FADH2 + 2-trans-4-cis-decadienoyl-coa  (mitochondrion)
   Genes: Acadl or Acadvl or Acad9

45. 2,4 Dienoyl-CoA reductase (n-6,C10:1)
   H+ + NADPH + 2-trans-4-cis-decadienoyl-coa <=> NADP+ + trans-3-decenoyl-CoA  (mitochondrion)
   Genes: Decr1

46. Beta oxidation fatty acid
   h2o + CoA + NAD+ + trans-3-decenoyl-CoA => acetyl-coa + H+ + NADH + octanoyl-coa (n-c8:0coa)  (mitochondrion)
   Genes: (Eci1 or LOC100773350 or Eci2) and Hadha and Hadhb

47. 2, 4-Dienoyl Coenzyme A Reductase (NADPH)
   H+ + NADH + 2-trans-4-cis-decadienoyl-coa => NAD+ + trans-3-decenoyl-CoA  (mitochondrion)
   Genes: Decr1 or Decr2

48. Dodecenoyl Coenzyme A Isomerase
   2 H+ + FAD + cis,cis-3,6-dodecadienoyl coenzyme a => FADH2 + (2-trans,6-cis)-dodeca-2,6-dienoyl-CoA  (mitochondrion)
   Genes: Ech1 or Eci1 or Eci2

49. 3-hydroxyacyl-CoA dehydratase (n-6,C12:2)
   h2o + (2-trans,6-cis)-dodeca-2,6-dienoyl-CoA <=> (3s)-3-hydroxydodec-cis-6-enoyl-coa  (mitochondrion)
   Genes: Hadha

50. 3-hydroxyacyl-CoA dehydrogenase (n-6,C12:1)
   NAD+ + (3s)-3-hydroxydodec-cis-6-enoyl-coa => H+ + NADH + 3-oxolaur-6-cis-enoyl-coa  (mitochondrion)
   Genes: Hadha or Hadh

51. acetyl-CoA C-acyltransferase (n-6,C12:1)
   CoA + 3-oxolaur-6-cis-enoyl-coa => acetyl-coa + trans4decenoyl coenzyme a  (mitochondrion)
   Genes: Acaa2 or Hadhb

52. acyl-CoA dehydrogenase (n-6,C10:1)
   FAD + trans4decenoyl coenzyme a => FADH2 + cis2trans4decadienoyl coenzyme a  (mitochondrion)
   Genes: Acadm or Acadl or Acadvl or Acad9

53. 3-hydroxyacyl-CoA dehydrogenase (n-6,C10:1)
   H+ + NADH + cis2trans4decadienoyl coenzyme a => NAD+ + trans-3-decenoyl-CoA  (mitochondrion)
   Genes: Hadha or Hadh

54. acetyl-CoA C-acyltransferase (n-6,C12:1)
   CoA + 3-oxolaur-6-cis-enoyl-coa => acetyl-coa + 4-cis-decenoyl-coa (c10:1 fatty acyl-coa, derived from c18:2)  (mitochondrion)
   Genes: Acaa2 or Hadhb

55. Fatty Acid Beta Oxidation (C14:2->C12:2), Mitochondrial
   h2o + CoA + NAD+ + FAD + cis,cis-myristo-5,8-dienoyl coenzyme a => acetyl-coa + H+ + NADH + FADH2 + cis,cis-3,6-dodecadienoyl coenzyme a  (mitochondrion)
   Genes: Acadvl and Hadha and Hadhb

56. acyl-CoA dehydrogenase (n-6,C14:2)
   FAD + cis,cis-myristo-5,8-dienoyl coenzyme a => FADH2 + trans-2-cis,cis-5,8-tetradecatrienoyl coenzyme a  (mitochondrion)
   Genes: Acadm or Acadl

57. 3-hydroxyacyl-CoA dehydratase (n-6,C14:2)
   h2o + trans-2-cis,cis-5,8-tetradecatrienoyl coenzyme a <=> 3(s)-hydroxy-5z,8z-tetradecadienoyl coenzyme a  (mitochondrion)
   Genes: Hadha

58. 3-hydroxyacyl-CoA dehydrogenase (n-6,C14:2)
   NAD+ + 3(s)-hydroxy-5z,8z-tetradecadienoyl coenzyme a => H+ + NADH + 3-oxo-cis,cis-5,8-tetradecadienoyl-coa  (mitochondrion)
   Genes: Hadha

59. acetyl-CoA C-acyltransferase (n-6,C14:2)
   CoA + 3-oxo-cis,cis-5,8-tetradecadienoyl-coa => acetyl-coa + cis,cis-3,6-dodecadienoyl coenzyme a  (mitochondrion)
   Genes: Acaa2 or Hadhb

60. Dodecenoyl Coenzyme A Isomerase
   trans-2-cis,cis-5,8-tetradecatrienoyl coenzyme a <=> (3e,5z,8z)-tetradecatrienoyl coenzyme a  (mitochondrion)
   Genes: Eci1 or Eci2 or Ehhadh

61. RE3000M
   (3e,5z,8z)-tetradecatrienoyl coenzyme a <=> trans-2-cis,cis-4,8-tetradecatrienoyl coenzyme a  (mitochondrion)
   Genes: Ech1

62. 2,4-Dienoyl Coenzyme A Reductase (NADPH)
   H+ + NADPH + trans-2-cis,cis-4,8-tetradecatrienoyl coenzyme a <=> NADP+ + trans-3-cis-8-tetradecadienoyl coenzyme a  (mitochondrion)
   Genes: Decr1

63. Dodecenoyl Coenzyme A Isomerase
   trans-2-cis-8-tetradecadienoyl coenzyme a <=> trans-3-cis-8-tetradecadienoyl coenzyme a  (mitochondrion)
   Genes: Eci1 or Eci2 or Ehhadh

64. Medium-Chain Acyl Coenzyme A Dehydrogenase
   o2 + 4z,7z,10z-hexadecatrienoyl coenzyme a => hydrogen peroxide + (2E,4Z,7Z,10Z)-hexadecatetraenoyl-CoA  (mitochondrion)
   Genes: Acadvl or Acadl or Acadm or Acad9

65. acetyl-CoA C-acyltransferase (n-3,C18:4)
   CoA + 3-oxo-(6Z,9Z,12Z,15Z)-ocatadecatetraenoyl-CoA => acetyl-coa + (4Z,7Z,10Z,13Z)-hexadecatetraenoyl-CoA  (mitochondrion)
   Genes: Acaa2 or Hadhb

66. acyl-CoA dehydrogenase (n-3,C16:4)
   FAD + (4Z,7Z,10Z,13Z)-hexadecatetraenoyl-CoA => FADH2 + (2Z,4Z,7Z,10Z,13Z)-hexadecapentenoyl-CoA  (mitochondrion)
   Genes: Acadl or Acadvl or Acad9

67. 2,4 Dienoyl-CoA reductase (n-3,C16:4)
   H+ + NADPH + (2Z,4Z,7Z,10Z,13Z)-hexadecapentenoyl-CoA <=> NADP+ + (3Z,7Z,10Z,13Z)-hexadecatetraenoyl-CoA  (mitochondrion)
   Genes: Decr1

68. Dodecenoyl-CoA isomerase (n-3,C16:4)
   2,7,10,13-hexadecatetraenoyl coenzyme a <=> (3Z,7Z,10Z,13Z)-hexadecatetraenoyl-CoA  (mitochondrion)
   Genes: Eci2 or Eci1

69. acyl-CoA dehydrogenase (n-7,C14:1)
   FAD + cis-7-tetradecenoyl-CoA <=> FADH2 + trans,cis-myristo-2,7-dienoyl coenzyme a  (mitochondrion)
   Genes: Acadm or Acadl or Acadvl or Acad9

70. 3-hydroxyacyl-CoA dehydratase (n-7,C14:1)
   h2o + trans,cis-myristo-2,7-dienoyl coenzyme a <=> (S)-3-hydroxy-(7Z)-tetradecenoyl-CoA  (mitochondrion)
   Genes: Hadha

71. 3-hydroxyacyl-CoA dehydrogenase (n-7,C14:1)
   NAD+ + (S)-3-hydroxy-(7Z)-tetradecenoyl-CoA <=> H+ + NADH + 3-oxomyrist-7-enoyl coenzyme a  (mitochondrion)
   Genes: Hsd17b10 or Hadha or Hadh

72. Transport of 3-Hydroxytetradecenoyl Coenzyme A from Mitochondria into Cytosol
   (S)-3-hydroxy-(7Z)-tetradecenoyl-CoA [mitochondrion] <=> (S)-3-hydroxy-(7Z)-tetradecenoyl-CoA [cytosol]
   Genes: Dbi

73. Production of 3-Hydroxytetradecenoyl Carnitine
   l-carnitine + (S)-3-hydroxy-(7Z)-tetradecenoyl-CoA <=> CoA + 3-hydroxy tetradecenoyl-7-carnitine  (cytosol)
   Genes: Cpt1a or Cpt1b or Cpt1c

74. Excretion of 3-Hydroxy Tetradecenoyl-7-Carnitine
   3-hydroxy tetradecenoyl-7-carnitine [cytosol] => 3-hydroxy tetradecenoyl-7-carnitine [extracellular space]
   Genes: LOC100755796

75. Beta oxidation fatty acid
   h2o + CoA + NAD+ + FAD + cis-7-tetradecenoyl-CoA => acetyl-coa + H+ + NADH + FADH2 + (5e)c12:1 fatty acyl-coa, derived from c18:1  (mitochondrion)
   Genes: Acadl and Hadha and Hadhb

76. Beta oxidation fatty acid
   h2o + CoA + NAD+ + FAD + (5e)c12:1 fatty acyl-coa, derived from c18:1 => acetyl-coa + H+ + NADH + FADH2 + trans-3-decenoyl-CoA  (mitochondrion)
   Genes: (Acadm or Acadl or Acadvl) and Hadha and Hadhb

77. acyl-CoA dehydrogenase (n-5,C12:1)
   FADH2 + (5z)-dodecenoyl-coa <=> FAD + trans,cis-dodeca-2,5-dienoyl coenzyme a  (mitochondrion)
   Genes: Acadl or Acadvl or Acad9

78. RE2915M
   FADH2 + trans,cis-dodeca-2,5-dienoyl coenzyme a <=> FAD + (5z)-dodecenoyl-coa  (mitochondrion)
   Genes: Acadm or Acadl or Acadsb or Acad11

79. Fatty Acid Beta Oxidation (C12:1->C10:1), Mitochondrial
   h2o + CoA + NAD+ + FAD + (5z)-dodecenoyl-coa => acetyl-coa + H+ + NADH + FADH2 + trans-3-decenoyl-CoA  (mitochondrion)
   Genes: Acadm and Echs1 and Hadh and Acaa2

80. Dodecenoyl Coenzyme A Isomerase
   trans-dodec-2-enoyl-coa <=> (5z)-dodecenoyl-coa  (mitochondrion)
   Genes: Ech1 or Eci1 or Eci2

81. acyl-CoA dehydrogenase (n-3,C8:1)
   FAD + 5-octenoyl coenzyme a => FADH2 + (2e,5z)-octadienoyl-coa  (mitochondrion)
   Genes: Acads or Acadm or Acadsb or Acadl

82. 3-hydroxyacyl-CoA dehydratase (n-3,C8:1)
   h2o + (2e,5z)-octadienoyl-coa <=> 3(S)-hydroxy-(5Z)-Octenoyl-CoA  (mitochondrion)
   Genes: Hadha

83. 3-hydroxyacyl-CoA dehydrogenase (n-3,C8:1)
   NAD+ + 3(S)-hydroxy-(5Z)-Octenoyl-CoA => H+ + NADH + 3-oxo-(5Z)-Octenoyl-CoA  (mitochondrion)
   Genes: Hadha

84. acetyl-CoA C-acyltransferase (n-3,C8:1)
   CoA + 3-oxo-(5Z)-Octenoyl-CoA => acetyl-coa + 3-hexenoyl coenzyme a  (mitochondrion)
   Genes: Acaa2 or Hadhb

85. Fatty Acid Beta Oxidation (C8:1->C6:1), Mitochondrial
   h2o + CoA + NAD+ + FAD + 5-octenoyl coenzyme a => acetyl-coa + H+ + NADH + FADH2 + 3-hexenoyl coenzyme a  (mitochondrion)
   Genes: Acadm and Echs1 and Hadh and Acaa2

86. 3-hydroxyacyl-CoA dehydratase (n-3,C10:2)
   h2o + 2-trans-7-cis-decadienoyl-coa <=> (S)-3-hydroxy-(7Z)-decanoyl-CoA  (peroxisome)
   Genes: Hsd17b4 or Ehhadh

87. 3-hydroxyacyl-CoA dehydrogenase (n-3,C10:2)
   NAD+ + (S)-3-hydroxy-(7Z)-decanoyl-CoA => H+ + NADH + (S)-3-oxo-(7Z)-decanoyl-CoA  (peroxisome)
   Genes: Hsd17b4 or Ehhadh

88. acetyl-CoA C-acyltransferase (n-3,C10:2)
   CoA + (S)-3-oxo-(7Z)-decanoyl-CoA => acetyl-coa + 5-octenoyl coenzyme a  (peroxisome)
   Genes: LOC100754813 or LOC100753943

89. carnitine O-acetyltransferase, reverse direction, peroxisomal, EC 2.3.1.7
   acetyl-coa + l-carnitine <=> CoA + o acetylcarnitine c9h17no4  (peroxisome)
   Genes: Crat

90. Acetyl Coenzyme A C-Acyltransferase
   CoA + 3-ketopalmitoleoyl-CoA <=> acetyl-coa + cis-7-tetradecenoyl-CoA  (peroxisome)
   Genes: LOC100754813 or Scp2

91. Acetyl Coenzyme A C-Acyltransferase
   CoA + 3-oxomyrist-7-enoyl coenzyme a <=> acetyl-coa + (5z)-dodecenoyl-coa  (peroxisome)
   Genes: LOC100754813 or Scp2

92. Acetyl Coenzyme A C-Acyltransferase
   2 H+ + CoA + (6Z,9Z,12Z,15Z,18Z)-3-oxotetracosapentaenoyl-CoA(4-) <=> acetyl-coa + adrenyl coenzyme a  (peroxisome)
   Genes: LOC100754813 or Scp2

93. fatty acyl-CoA desaturase (n-C22:4CoA -> n-C22:5CoA)
   o2 + H+ + NADH + adrenyl coenzyme a => 2 h2o + NAD+ + docosa-4,7,10,13,16-pentaenoyl coenzyme a  (peroxisome)
   Genes: Fads2 or Fads3

94. acyl-CoA oxidase (n-3,C22:5)
   o2 + docosa-4,7,10,13,16-pentaenoyl coenzyme a => hydrogen peroxide + (2Z,4Z,7Z,10Z,13Z,16Z)-docosahexaenoyl-CoA  (peroxisome)
   Genes: Acox1

95. 2,4 Dienoyl-CoA reductase (n-3,C22:5)
   H+ + NADPH + (2Z,4Z,7Z,10Z,13Z,16Z)-docosahexaenoyl-CoA <=> NADP+ + (3Z,7Z,10Z,13Z,16Z)-docosapentaenoyl-CoA  (peroxisome)
   Genes: Decr2 or Pecr

96. Dodecenoyl-CoA isomerase (n-3,C22:5)
   2e,7z,10z,13z,16z-docosapentaenoyl-coa <=> (3Z,7Z,10Z,13Z,16Z)-docosapentaenoyl-CoA  (peroxisome)
   Genes: Eci2 or Ehhadh

97. Beta Oxidation of Long Chain Fatty Acid
   h2o + o2 + CoA + NAD+ + docosa-4,7,10,13,16-pentaenoyl coenzyme a => hydrogen peroxide + H+ + acetyl-coa + NADH + timnodonyl coenzyme a  (peroxisome)
   Genes: Acox1 and (Hsd17b4 or Ehhadh) and (Scp2 or LOC100753943 or LOC100754813) and Decr2

98. acyl-CoA oxidase (n-3,C20:5)
   o2 + timnodonyl coenzyme a => hydrogen peroxide + (2Z,5Z,8Z,11Z,14Z,17Z)-eicosahexaenoyl-CoA  (peroxisome)
   Genes: Acox1

99. 3-hydroxyacyl-CoA dehydratase (n-3,C20:5)
   h2o + (2Z,5Z,8Z,11Z,14Z,17Z)-eicosahexaenoyl-CoA <=> (S)-3-hyroxy-(5Z,8Z,11Z,14Z,17Z)-eicosapentaenoyl-CoA  (peroxisome)
   Genes: Hsd17b4 or Ehhadh

100. 3-hydroxyacyl-CoA dehydrogenase (n-3,C20:5)
   NAD+ + (S)-3-hyroxy-(5Z,8Z,11Z,14Z,17Z)-eicosapentaenoyl-CoA => H+ + NADH + 3-oxo-(5Z,8Z,11Z,14Z,17Z)-eicosapentaenoyl-CoA  (peroxisome)
   Genes: Hsd17b4 or Ehhadh

101. acetyl-CoA C-acyltransferase (n-3,C20:5)
   CoA + 3-oxo-(5Z,8Z,11Z,14Z,17Z)-eicosapentaenoyl-CoA => acetyl-coa + (3z,6z,9z,12z,15z)-octadecapentaenoyl-coa (c18:5 fatty acyl-coa, derived from c20:5)  (peroxisome)
   Genes: LOC100754813 or LOC100753943

102. Dodecenoyl-CoA isomerase (n-3,C18:5)
   (2Z,6Z,9Z,12Z,15Z)-octadecapentenoyl-CoA <=> (3z,6z,9z,12z,15z)-octadecapentaenoyl-coa (c18:5 fatty acyl-coa, derived from c20:5)  (peroxisome)
   Genes: Eci2 or Ehhadh

103. Beta oxidation of fatty acid
   h2o + CoA + NAD+ + (3z,6z,9z,12z,15z)-octadecapentaenoyl-coa (c18:5 fatty acyl-coa, derived from c20:5) => H+ + acetyl-coa + NADH + (4Z,7Z,10Z,13Z)-hexadecatetraenoyl-CoA  (peroxisome)
   Genes: Hsd17b4 or (Ehhadh and Scp2) or LOC100753943 or LOC100754813

104. acyl-CoA oxidase (n-3,C16:4)
   o2 + (4Z,7Z,10Z,13Z)-hexadecatetraenoyl-CoA => hydrogen peroxide + (2Z,4Z,7Z,10Z,13Z)-hexadecapentenoyl-CoA  (peroxisome)
   Genes: Acox1

105. 2,4 Dienoyl-CoA reductase (n-3,C16:4)
   H+ + NADPH + (2Z,4Z,7Z,10Z,13Z)-hexadecapentenoyl-CoA <=> NADP+ + (3Z,7Z,10Z,13Z)-hexadecatetraenoyl-CoA  (peroxisome)
   Genes: Decr2 or Pecr

106. Dodecenoyl-CoA isomerase (n-3,C16:4)
   (3Z,7Z,10Z,13Z)-hexadecatetraenoyl-CoA <=> (2Z,7Z,10Z,13Z)-hexadecatetraenoyl-CoA  (peroxisome)
   Genes: Eci2 or Ehhadh

107. 3-hydroxyacyl-CoA dehydratase (n-3,C16:3)
   h2o + (2Z,7Z,10Z,13Z)-hexadecatetraenoyl-CoA <=> (S)-3-hydroxy-(7Z,10Z,13Z)-hexadecatrienoyl-CoA  (peroxisome)
   Genes: Hsd17b4 or Ehhadh

108. 3-hydroxyacyl-CoA dehydrogenase (n-3,C16:3)
   NAD+ + (S)-3-hydroxy-(7Z,10Z,13Z)-hexadecatrienoyl-CoA => H+ + NADH + 3-oxo-(7Z,10Z,13Z)-hexadecatrienoyl-CoA  (peroxisome)
   Genes: Hsd17b4 or Ehhadh

109. acetyl-CoA C-acyltransferase (n-3,C16:3)
   CoA + 3-oxo-(7Z,10Z,13Z)-hexadecatrienoyl-CoA => acetyl-coa + cis,cis,cis-5,8,11-tetradecatrienoyl-coa  (peroxisome)
   Genes: LOC100754813 or LOC100753943

110. acyl-CoA oxidase (n-3,C14:3)
   o2 + cis,cis,cis-5,8,11-tetradecatrienoyl-coa => hydrogen peroxide + (2Z,5Z,8Z,11Z)-tetradecatetraenoyl-CoA  (peroxisome)
   Genes: Acox1

111. 3-hydroxyacyl-CoA dehydratase (n-3,C14:3)
   h2o + (2Z,5Z,8Z,11Z)-tetradecatetraenoyl-CoA <=> (S)-3-hydroxy-(5Z,8Z,11Z)-tetradecatrienoyl-CoA  (peroxisome)
   Genes: Hsd17b4 or Ehhadh

112. 3-hydroxyacyl-CoA dehydrogenase (n-3,C14:3)
   NAD+ + (S)-3-hydroxy-(5Z,8Z,11Z)-tetradecatrienoyl-CoA => H+ + NADH + 3-oxo-(5Z,8Z,11Z)-tetradecatrienoyl-CoA  (peroxisome)
   Genes: Hsd17b4 or Ehhadh

113. acetyl-CoA C-acyltransferase (n-3,C14:3)
   CoA + 3-oxo-(5Z,8Z,11Z)-tetradecatrienoyl-CoA => acetyl-coa + cis,cis,cis-3,6,9-dodecatrienoyl-coa  (peroxisome)
   Genes: LOC100754813 or LOC100753943

114. Dodecenoyl-CoA isomerase (n-3,C12:3)
   cis,cis,cis-3,6,9-dodecatrienoyl-coa <=> (2e,6z,9z)-dodecatrienoyl-coa  (peroxisome)
   Genes: Eci2 or Ehhadh

115. 3-hydroxyacyl-CoA dehydratase (n-3,C12:3)
   h2o + (2e,6z,9z)-dodecatrienoyl-coa <=> (S)-3-hydroxy-(6Z,9Z)-dodecadienoyl-CoA  (peroxisome)
   Genes: Hsd17b4 or Ehhadh

116. 3-hydroxyacyl-CoA dehydrogenase (n-3,C12:3)
   NAD+ + (S)-3-hydroxy-(6Z,9Z)-dodecadienoyl-CoA => H+ + NADH + (S)-3-hydroxy-(6Z,9Z)-dodecadienoyl-CoA  (peroxisome)
   Genes: Hsd17b4 or Ehhadh

117. acetyl-CoA C-acyltransferase (n-3,C12:3)
   CoA + (S)-3-hydroxy-(6Z,9Z)-dodecadienoyl-CoA => acetyl-coa + (4z,7z)-decadienoyl-coa  (peroxisome)
   Genes: LOC100754813 or LOC100753943

118. acyl-CoA oxidase (n-3,C10:2)
   o2 + (4z,7z)-decadienoyl-coa => hydrogen peroxide + 2-trans-4-cis-7-cis-decatrienoyl-coa  (peroxisome)
   Genes: Acox1

119. 2,4 Dienoyl-CoA reductase (n-3,C10:2)
   H+ + NADPH + 2-trans-4-cis-7-cis-decatrienoyl-coa <=> NADP+ + (3z,7z)-decadienoyl-coa  (peroxisome)
   Genes: Decr2 or Pecr

120. Dodecenoyl-CoA isomerase (n-3,C10:2)
   2-trans-7-cis-decadienoyl-coa <=> (3z,7z)-decadienoyl-coa  (peroxisome)
   Genes: Eci2 or Ehhadh

121. Fatty Acid Beta Oxidation (C12:3->C10:2), Peroxisomal
   h2o + CoA + NAD+ + (2e,6z,9z)-dodecatrienoyl-coa => H+ + acetyl-coa + NADH + (4z,7z)-decadienoyl-coa  (peroxisome)
   Genes: (Hsd17b4 or Ehhadh) and (Scp2 or LOC100753943 or LOC100754813)

122. Beta oxidation of fatty acid
   h2o + CoA + NAD+ + cis,cis,cis-3,6,9-dodecatrienoyl-coa => H+ + acetyl-coa + NADH + (4z,7z)-decadienoyl-coa  (peroxisome)
   Genes: Hsd17b4 or (Ehhadh and Scp2) or LOC100753943 or LOC100754813

123. Beta Oxidation of Long Chain Fatty Acid
   h2o + CoA + NAD+ + timnodonyl coenzyme a => H+ + acetyl-coa + NADH + stearidonyl coenzyme a  (peroxisome)
   Genes: (Hsd17b4 or Ehhadh) and (Scp2 or LOC100753943 or LOC100754813)

124. peroxisomal acyl-CoA thioesterase (C18:4)
   h2o + stearidonyl coenzyme a => H+ + CoA + stearidonic acid c18:4, n-3  (peroxisome)
   Genes: Them5 or LOC100773433

125. fatty-acid--CoA ligase (n-C18:4)
   CoA + atp c10h12n5o13p3 + stearidonic acid c18:4, n-3 => diphosphate + amp c10h12n5o7p + stearidonyl coenzyme a  (peroxisome)
   Genes: Acsl1 or Acsl3 or Acsl4 or Acsl5 or Acsl6 or Acsbg1 or Acsbg2 or LOC100773414

126. peroxisomal acyl-CoA thioesterase (C22:4), EC 3.1.2.-
   h2o + adrenyl coenzyme a => H+ + CoA + adrenic acid; 7z,10z,13z,16z-docosatetraenoic acid  (peroxisome)
   Genes: LOC100761464 or LOC100773433 or Acot11 or Acot13 or Acot9 or Yod1 or Acot6 or LOC100774836

127. fatty-acid--CoA ligase (n-C22:4)
   CoA + atp c10h12n5o13p3 + adrenic acid; 7z,10z,13z,16z-docosatetraenoic acid => diphosphate + adrenyl coenzyme a + amp c10h12n5o7p  (peroxisome)
   Genes: Acsl1 or Acsl3 or Slc27a2 or Slc27a2 or Acsl4 or Acsl6 or LOC100772169 or Acsbg2 or Acsl5 or LOC100773414

128. Dodecenoyl Coenzyme A Isomerase
   trans-dodec-2-enoyl-coa <=> (5z)-dodecenoyl-coa  (peroxisome)
   Genes: Ehhadh or Eci1 or Eci2

129. RE2914X
   FAD + cis-7-tetradecenoyl-CoA <=> FADH2 + trans,cis-myristo-2,7-dienoyl coenzyme a  (peroxisome)
   Genes: Acox1 or Acox3

130. Enoyl Coenzyme A Hydratase
   h2o + trans,cis-myristo-2,7-dienoyl coenzyme a <=> (S)-3-hydroxy-(7Z)-tetradecenoyl-CoA  (peroxisome)
   Genes: Ehhadh

131. 3-Hydroxyacyl Coenzyme A Dehydrogenase
   NAD+ + (S)-3-hydroxy-(7Z)-tetradecenoyl-CoA <=> H+ + NADH + 3-oxomyrist-7-enoyl coenzyme a  (peroxisome)
   Genes: Hsd17b4 or Ehhadh

132. acyl-CoA oxidase (n-3,C8:1)
   o2 + 5-octenoyl coenzyme a => hydrogen peroxide + (2e,5z)-octadienoyl-coa  (peroxisome)
   Genes: Acox1

133. 3-hydroxyacyl-CoA dehydratase (n-3,C8:1)
   h2o + (2e,5z)-octadienoyl-coa <=> 3(S)-hydroxy-(5Z)-Octenoyl-CoA  (peroxisome)
   Genes: Hsd17b4 or Ehhadh

134. 3-hydroxyacyl-CoA dehydrogenase (n-3,C8:1)
   NAD+ + 3(S)-hydroxy-(5Z)-Octenoyl-CoA => H+ + NADH + 3-oxo-(5Z)-Octenoyl-CoA  (peroxisome)
   Genes: Hsd17b4 or Ehhadh

135. acetyl-CoA C-acyltransferase (n-3,C8:1)
   CoA + 3-oxo-(5Z)-Octenoyl-CoA => acetyl-coa + 3-hexenoyl coenzyme a  (peroxisome)
   Genes: LOC100754813 or LOC100753943

136. Dodecenoyl-CoA isomerase (n-3,C8:1)
   trans-hex-2-enoyl-coa <=> 3-hexenoyl coenzyme a  (peroxisome)
   Genes: Eci2 or Ehhadh

137. Beta oxidation of fatty acid
   l-carnitine + 5-octenoyl coenzyme a => CoA + c8:1fatty acyl-carnitine, derived from c18:3  (peroxisome)
   Genes: Crat or Crot

138. Beta oxidation of fatty acid
   c8:1fatty acyl-carnitine, derived from c18:3 [peroxisome] => c8:1fatty acyl-carnitine, derived from c18:3 [cytosol]

139. Beta oxidation of fatty acid
   c8:1fatty acyl-carnitine, derived from c18:3 [cytosol] => c8:1fatty acyl-carnitine, derived from c18:3 [mitochondrion]
   Genes: Slc25a20

140. C8:1 (from C18:3) transport into the mitochondria
   CoA + c8:1fatty acyl-carnitine, derived from c18:3 => l-carnitine + 5-octenoyl coenzyme a  (mitochondrion)
   Genes: Cpt2

141. Carnitine O-Acetyltransferase
   CoA + tetradecanoylcarnitine <=> l-carnitine + tetradecanoyl-coa (n-c14:0coa)  (mitochondrion)
   Genes: Crat or Cpt2

142. Palmitoyl Coenzyme A:L-Carnitine O-Palmitoyltransferase
   2 H+ + l-carnitine + hexadec-2-enoyl-CoA <=> CoA + L-Palmitoylcarnitine  (mitochondrion)
   Genes: Cpt1a or Cpt2

143. Palmitoyl-CoA:L-carnitine O-palmitoyltransferase Fatty acid metabolism EC:2.3.1.21
   CoA + L-Palmitoylcarnitine => l-carnitine + palmitoyl-coa (n-c16:0coa)  (mitochondrion)
   Genes: Cpt1a and Cpt2

144. Fatty Acid Beta Oxidation (C16->C16Oh), Mitochondrial
   h2o + FAD + palmitoyl-coa (n-c16:0coa) => FADH2 + 3-hydroxyhexadecanoylcoa  (mitochondrion)
   Genes: Acadvl and Hadha

145. (S)-3-Hydroxyhexadecanoyl-CoA:NAD+ oxidoreductase Fatty acid elongation in mitochondria / Fatty acid metabolism EC:1.1.1.211 EC:1.1.1.35
   NAD+ + 3-hydroxyhexadecanoylcoa => H+ + NADH + 3-oxohexadecanoyl-coa  (mitochondrion)
   Genes: Hadha or Ehhadh or Hadh

146. myristoyl-CoA:acetylCoA C-myristoyltransferase Fatty acid elongation in mitochondria / Fatty acid metabolism EC:2.3.1.16
   CoA + 3-oxohexadecanoyl-coa => acetyl-coa + tetradecanoyl-coa (n-c14:0coa)  (mitochondrion)
   Genes: Hadhb or Scp2

147. acyl-CoA dehydrogenase (n-C14:0)
   FAD + tetradecanoyl-coa (n-c14:0coa) => FADH2 + (2e)-tetradecenoyl coenzyme a  (mitochondrion)
   Genes: Acadm or Acadl or Acadvl or Acad9

148. 3-hydroxyacyl-CoA dehydratase (n-C14:0)
   h2o + (2e)-tetradecenoyl coenzyme a <=> (s)-3-hydroxytetradecanoyl-coa  (mitochondrion)
   Genes: Hadha or Echs1 or Ehhadh

149. 3-hydroxyacyl-CoA dehydrogenase (n-C14:0)
   NAD+ + (s)-3-hydroxytetradecanoyl-coa => H+ + NADH + 3-oxotetradecanoyl-coa  (mitochondrion)
   Genes: Hadha or Ehhadh or Hadh or Hsd17b10 or Hadhb

150. acetyl-CoA C-acyltransferase (n-C14:0)
   CoA + 3-oxotetradecanoyl-coa => acetyl-coa + dodecanoyl-coa (n-c12:0coa)  (mitochondrion)
   Genes: Acaa2 or Hadhb or Scp2

151. acyl-CoA dehydrogenase (n-C12:0)
   FAD + dodecanoyl-coa (n-c12:0coa) => FADH2 + trans-dodec-2-enoyl-coa  (mitochondrion)
   Genes: Acadm or Acadl or Acadvl

152. 3-hydroxyacyl-CoA dehydratase (n-C12:0)
   h2o + trans-dodec-2-enoyl-coa <=> (s)-3-hydroxydodecanoyl-coa  (mitochondrion)
   Genes: Hadha

153. 3-hydroxyacyl-CoA dehydrogenase (n-C12:0)
   NAD+ + (s)-3-hydroxydodecanoyl-coa => H+ + NADH + 3-oxododecanoyl-coa  (mitochondrion)
   Genes: Hadha or Ehhadh or Hadh or Hsd17b10 or Hadhb

154. acetyl-CoA C-acyltransferase (n-C12:0)
   CoA + 3-oxododecanoyl-coa => acetyl-coa + decanoyl-coa (n-c10:0coa)  (mitochondrion)
   Genes: Acaa2 or Hadhb

155. mitochondrial acyl-CoA thioesterase (C10:0)
   h2o + decanoyl-coa (n-c10:0coa) => CoA + H+ + decanoate (n-c10:0)  (mitochondrion)
   Genes: Acot7 or Them4 or Acot13

156. fatty-acid--CoA ligase (n-C10:0), mitochondrial
   CoA + atp c10h12n5o13p3 + decanoate (n-c10:0) => amp c10h12n5o7p + diphosphate + decanoyl-coa (n-c10:0coa)  (mitochondrion)
   Genes: LOC100767739 or LOC100755056 or Acsm3 or LOC100767354 or LOC100755162

157. acyl-CoA dehydrogenase (n-C10:0)
   FAD + decanoyl-coa (n-c10:0coa) => FADH2 + trans-dec-2-enoyl-coa  (mitochondrion)
   Genes: Acadm or Acadl or Acadvl

158. dodecenoyl-Coenzyme A delta isomerase
   trans-dodec-2-enoyl-coa <=> 3Z-dodecenoyl-CoA  (mitochondrion)
   Genes: Eci1 or LOC100773350 or Eci2

159. Beta oxidation fatty acid
   h2o + CoA + NAD+ + 3Z-dodecenoyl-CoA => acetyl-coa + H+ + NADH + decanoyl-coa (n-c10:0coa)  (mitochondrion)
   Genes: (Eci1 or LOC100773350 or Eci2) and Hadha and Hadhb

160. trans-Dodec-2-enoyl-CoA reductase Fatty acid elongation in mitochondria EC:1.3.1.38
   NADP+ + dodecanoyl-coa (n-c12:0coa) <=> H+ + NADPH + trans-dodec-2-enoyl-coa  (mitochondrion)
   Genes: Pecr or Mecr

161. trans-Tetradec-2-enoyl-CoA reductase Fatty acid elongation in mitochondria EC:1.3.1.38
   NADP+ + tetradecanoyl-coa (n-c14:0coa) <=> H+ + NADPH + (2e)-tetradecenoyl coenzyme a  (mitochondrion)
   Genes: Pecr or Mecr

162. Beta oxidation of long chain fatty acid
   h2o + CoA + NAD+ + FAD + tetradecanoyl-coa (n-c14:0coa) => acetyl-coa + H+ + NADH + FADH2 + dodecanoyl-coa (n-c12:0coa)  (mitochondrion)
   Genes: Acadl and (Echs1 or Hadh or Hadha) and (Acaa2 or Hadhb)

163. Palmitoyl Coenzyme A:Oxygen 2-Oxidoreductase
   FAD + palmitoyl-coa (n-c16:0coa) => FADH2 + trans-hexadec-2-enoyl-coa  (mitochondrion)
   Genes: Acadm or Acadl or Acadvl or Acad9

164. 3-hydroxyacyl-CoA dehydratase (n-C16:0)
   h2o + trans-hexadec-2-enoyl-coa <=> (s)-3-hydroxyhexadecanoyl-coa  (mitochondrion)
   Genes: Hadha

165. 3-hydroxyacyl-CoA dehydrogenase (n-C16:0)
   NAD+ + (s)-3-hydroxyhexadecanoyl-coa => H+ + NADH + 3-oxohexadecanoyl-coa  (mitochondrion)
   Genes: Hsd17b10 or Hadha or Hadh

166. Beta Oxidation Fatty Acid
   4 h2o + 4 CoA + 4 NAD+ + 3 FAD + trans-hexadec-2-enoyl-coa => 4 acetyl-coa + 4 H+ + 4 NADH + 3 FADH2 + octanoyl-coa (n-c8:0coa)  (mitochondrion)
   Genes: Acadm or Acads

167. Trans-Hexadec-2-Enoyl Coenzyme A Reductase
   NADP+ + palmitoyl-coa (n-c16:0coa) <=> H+ + NADPH + trans-hexadec-2-enoyl-coa  (mitochondrion)
   Genes: Pecr or Mecr

168. 3-hydroxyacyl-CoA dehydratase (n-3,C18:4)
   h2o + (2Z,6Z,9Z,12Z,15Z)-octadecapentenoyl-CoA <=> (S)-3-hydroxy-(6Z,9Z,12Z,15Z)-ocatadecatetraenoyl-CoA  (peroxisome)
   Genes: Hsd17b4 or Ehhadh

169. 3-hydroxyacyl-CoA dehydratase (n-6,C18:3)
   h2o + (2Z,6Z,9Z,12Z)-octadecatetraenoyl-CoA <=> (S)-3-hydroxy-(6Z,9Z,12Z,15Z)-ocatadecatetraenoyl-CoA  (peroxisome)
   Genes: Hsd17b4 or Ehhadh

170. 3-hydroxyacyl-CoA dehydrogenase (n-6,C18:3)
   NAD+ + (S)-3-hydroxy-(6Z,9Z,12Z,15Z)-ocatadecatetraenoyl-CoA => H+ + NADH + 3-oxo-(6Z,9Z,12Z,15Z)-ocatadecatetraenoyl-CoA  (peroxisome)
   Genes: Hsd17b4 or Ehhadh

171. acetyl-CoA C-acyltransferase (n-3,C18:4)
   CoA + 3-oxo-(6Z,9Z,12Z,15Z)-ocatadecatetraenoyl-CoA => acetyl-coa + (4Z,7Z,10Z,13Z)-hexadecatetraenoyl-CoA  (peroxisome)
   Genes: LOC100754813 or LOC100753943

172. acetyl-CoA C-acyltransferase (n-6,C18:3)
   CoA + 3-oxo-(6Z,9Z,12Z,15Z)-ocatadecatetraenoyl-CoA => acetyl-coa + 4z,7z,10z-hexadecatrienoyl coenzyme a  (peroxisome)
   Genes: LOC100754813 or LOC100753943 or Scp2

173. Acyl Coenzyme A Oxidase
   o2 + 4z,7z,10z-hexadecatrienoyl coenzyme a => hydrogen peroxide + (2E,4Z,7Z,10Z)-hexadecatetraenoyl-CoA  (peroxisome)
   Genes: Acox3 or Acox1

174. 2,4-Dienoyl Coenzyme A Reductase (NADPH)
   H+ + NADPH + (2E,4Z,7Z,10Z)-hexadecatetraenoyl-CoA <=> NADP+ + 3z,7z,10z-hexadecatrienoyl coenzyme a  (peroxisome)
   Genes: Decr2

175. Dodecenoyl-CoA isomerase (n-6,C16:3)
   trans,cis,cis-2,7,10-hexadecatrienoyl-coa <=> 3z,7z,10z-hexadecatrienoyl coenzyme a  (peroxisome)
   Genes: Eci2 or Ehhadh

176. 2,4 Dienoyl-CoA reductase (n-6,C16:3)
   H+ + NADPH + (2Z,4Z,7Z,10Z)-hexadecatetraenoyl-CoA <=> NADP+ + 3z,7z,10z-hexadecatrienoyl coenzyme a  (peroxisome)
   Genes: Decr2 or Pecr

177. 3-hydroxyacyl-CoA dehydratase (n-6,C22:4)
   h2o + 2e,7z,10z,13z,16z-docosapentaenoyl-coa <=> 3(s)-hydroxy-cis-15-tetracosaenoyl-coa  (peroxisome)
   Genes: Hsd17b4 or Ehhadh

178. 3-hydroxyacyl-CoA dehydrogenase (n-6,C22:4)
   NAD+ + 3(s)-hydroxy-cis-15-tetracosaenoyl-coa => H+ + NADH + 3-oxo-cis-15-tetracosaenoyl-coa  (peroxisome)
   Genes: Hsd17b4 or Ehhadh

179. acetyl-CoA C-acyltransferase (n-6,C22:4)
   CoA + 3-oxo-cis-15-tetracosaenoyl-coa => acetyl-coa + c20:4-coa  (peroxisome)
   Genes: LOC100754813 or LOC100753943

180. acyl-CoA oxidase (n-6,C20:4)
   o2 + c20:4-coa => hydrogen peroxide + 2-trans-cis,cis,cis,cis-4,8,11,14-eicosapentaenoyl-coa  (peroxisome)
   Genes: Acox1

181. 3-hydroxyacyl-CoA dehydratase (n-6,C20:4)
   h2o + 2-trans-cis,cis,cis,cis-4,8,11,14-eicosapentaenoyl-coa <=> (S)-3-hyroxy-(5Z,8Z,11Z,14Z)-eicosatetraenoyl-CoA  (peroxisome)
   Genes: Hsd17b4 or Ehhadh

182. 3-hydroxyacyl-CoA dehydrogenase (n-6,C20:4)
   NAD+ + (S)-3-hyroxy-(5Z,8Z,11Z,14Z)-eicosatetraenoyl-CoA => H+ + NADH + 3-oxo-(5Z,8Z,11Z,14Z)-eicosatetraenoyl-CoA  (peroxisome)
   Genes: Hsd17b4 or Ehhadh

183. acetyl-CoA C-acyltransferase (n-6,C20:4)
   CoA + 3-oxo-(5Z,8Z,11Z,14Z)-eicosatetraenoyl-CoA => acetyl-coa + (3Z,6Z,9Z,12Z)-octadecatetraenoyl-CoA  (peroxisome)
   Genes: LOC100754813 or LOC100753943

184. Dodecenoyl-CoA isomerase (n-3,C18:4)
   (3Z,6Z,9Z,12Z)-octadecatetraenoyl-CoA <=> (2Z,6Z,9Z,12Z)-octadecatetraenoyl-CoA  (peroxisome)
   Genes: Eci2 or Ehhadh

185. peroxisomal acyl-CoA thioesterase (C20:4)
   h2o + c20:4-coa => H+ + CoA + arachidonic acid  (peroxisome)
   Genes: Them5 or LOC100773433

Subsystem: FATTY ACID METABOLISM